Galactose metabolism in an organism or community that the file does not name
Subsystem of Aliivibrio_sp_A37_bc81_testmultiplegenomes (TheMEMOLab/SalmonMicrobialGenomeAtlas_SMGA), a genome-scale metabolic model of an organism or community that the file does not name. It holds 5 reactions and 7 genes.

1. Galactokinase (GALK)
   ATP + D-Galactose -> ADP + D-galactopyranose 1-phosphate + H+  (cytosol)
   Genes: Aliivibrio_sp._A37_bc81__testmultiplegenomes.RAST.CDS.3321

2. Galactose-1-Phosphate Uridylyltransferase (GALT), EC 2.7.7.10, 2.7.7.64
   D-galactopyranose 1-phosphate + H+ + UTP <-> Diphosphate + UDP-D-galactose(2-)  (cytosol)
   Genes: Aliivibrio_sp._A37_bc81__testmultiplegenomes.RAST.CDS.3322

3. UDPglucose 4-Epimerase (UDPG4E), EC 5.1.3.2
   UDPglucose <-> UDP-D-galactose(2-)  (cytosol)
   Genes: Aliivibrio_sp._A37_bc81__testmultiplegenomes.RAST.CDS.2250 or Aliivibrio_sp._A37_bc81__testmultiplegenomes.RAST.CDS.3323 or Aliivibrio_sp._A37_bc81__testmultiplegenomes.RAST.CDS.2245 or Aliivibrio_sp._A37_bc81__testmultiplegenomes.RAST.CDS.807

4. UDPglucose-Hexose-1-Phosphate Uridylyltransferase (UGLT), EC 2.7.7.12
   D-galactopyranose 1-phosphate + UDPglucose <-> D-Glucose 1-phosphate + UDP-D-galactose(2-)  (cytosol)
   Genes: Aliivibrio_sp._A37_bc81__testmultiplegenomes.RAST.CDS.3322

5. UTP-Glucose-1-Phosphate Uridylyltransferase (GALU)
   D-Glucose 1-phosphate + H+ + UTP <-> Diphosphate + UDPglucose  (cytosol)
   Genes: Aliivibrio_sp._A37_bc81__testmultiplegenomes.RAST.CDS.2396